One subsystem of EMBL GEMs Clostridium pasteurianum DSM 525 ATCC 6013, a genome-scale metabolic model of Clostridium pasteurianum DSM 525 ATCC 6013: 5 reactions and 3 genes.
The model file names no subsystems; reactions are grouped by the subsystem or pathway that their identifiers have in BiGG, VMH, KEGG or MetaCyc, so a group may be only a fragment of its pathway.

1. Aldehyde dehydrogenase  aminoacetaldehyde  NAD
   H2O + Nicotinamide adenine dinucleotide + Aminoacetaldehyde → Glycine + H+ + Nicotinamide adenine dinucleotide - reduced  (cytosol)

2. Arabinose reductase, EC 1.1.1.2, 1.1.1.21
   L-Arabinose + H+ + Nicotinamide adenine dinucleotide phosphate - reduced ⇌ Nicotinamide adenine dinucleotide phosphate + L Arabinitol  (cytosol)
   Genes: AQ983_RS04960

3. Glyoxalate carboligase, EC 4.1.1.47
   2 Glyoxylate + H+ → CO2 + 2 Hydroxy 3 oxopropanoate  (cytosol)

4. 2 hydroxy 3 oxopropionate reductase  NAD, EC 1.1.1, 1.1.1.60
   (R)-Glycerate + Nicotinamide adenine dinucleotide ⇌ H+ + Nicotinamide adenine dinucleotide - reduced + 2 Hydroxy 3 oxopropanoate  (cytosol)
   Genes: AQ983_RS10670

5. Maltodextrin glucosidase  dextrin
   2 H2O + Dextrin → 2 D-Glucose  (cytosol)
   Genes: AQ983_RS15505

Subsystem: Carbohydrates and related molecules